KBase model GCF_000021865.1: genome-scale metabolic model of Rhodobacter capsulatus SB 1003

The model has 1236 reactions, 1131 metabolites and 870 genes. Metabolites by compartment: cytosol 1034, extracellular space 97.
The model file names no subsystems; reactions are grouped by the subsystem or pathway that their identifiers have in BiGG, VMH, KEGG or MetaCyc, so a group may be only a fragment of its pathway.

Subsystems (reactions, genes):
- Reactions with no subsystem: 211, 194
- Glycerophospholipid metabolism: 104, 16
- Exchange and demand reactions: 100, 0
- Purine metabolism: 61, 48
- Transport: 52, 51
- Pyrimidine metabolism: 43, 31
- Porphyrin and chlorophyll metabolism: 42, 35
- Transport, Inner Membrane: 38, 75
- Fatty acid biosynthesis: 30, 18
- Glycine, serine and threonine metabolism: 25, 28
- Glycolysis / Gluconeogenesis: 21, 31
- Arginine and proline metabolism: 21, 24
- Phenylalanine, tyrosine and tryptophan biosynthesis: 19, 17
- Lipopolysaccharide biosynthesis: 18, 11
- Fatty acid elongation: 17, 7
- Oxidative Phosphorylation: 17, 23
- Valine, leucine and isoleucine degradation: 16, 22
- Glyoxylate and dicarboxylate metabolism: 16, 19
- Folate biosynthesis: 15, 21
- Terpenoid backbone biosynthesis: 14, 9
- Nicotinate and nicotinamide metabolism: 14, 12
- Ubiquinone and other terpenoid-quinone biosynthesis: 14, 14
- Pentose phosphate pathway: 14, 15
- Alanine, aspartate and glutamate metabolism: 13, 22
- Histidine metabolism: 13, 20
- Cysteine and methionine metabolism: 12, 14
- Citrate cycle (TCA cycle): 11, 9
- Pantothenate and CoA biosynthesis: 11, 8
- Propanoate metabolism: 11, 14
- Amino sugar and nucleotide sugar metabolism: 10, 10
- Lipopolysaccharide Biosynthesis / Recycling: 10, 0
- Riboflavin metabolism: 9, 6
- Inorganic Ion Transport and Metabolism: 9, 15
- Lysine biosynthesis: 9, 6
- Pyruvate metabolism: 9, 17
- Vitamin B6 metabolism: 8, 8
- One carbon pool by folate: 8, 7
- Valine, leucine and isoleucine biosynthesis: 8, 6
- Peptidoglycan biosynthesis: 7, 4
- Thiamine metabolism: 7, 5
- Cofactor and Prosthetic Group Biosynthesis: 6, 7
- Streptomycin biosynthesis: 6, 6
- Fructose and mannose metabolism: 6, 8
- Glutathione metabolism: 5, 11
- Starch and sucrose metabolism: 5, 5
- Pentose and glucuronate interconversions: 5, 5
- beta-Alanine metabolism: 5, 14
- Fatty Acid Degradation: 5, 8
- Alternate Carbon Metabolism: 4, 4
- Carbon fixation in photosynthetic organisms: 4, 9
- Glycerolipid metabolism: 4, 9
- Carotenoid biosynthesis: 3, 1
- Sulfur metabolism: 3, 3
- D-Alanine metabolism: 3, 2
- Lysine degradation: 3, 2
- D-Glutamine and D-glutamate metabolism: 3, 3
- Naphthalene degradation: 3, 1
- Biotin metabolism: 3, 3
- Synthesis and degradation of ketone bodies: 3, 4
- Benzoate degradation: 2, 2
- glycerol-3-phosphate to cytochrome bo oxidase electron transfer: 2, 1
- Tryptophan metabolism: 2, 3
- Taurine and hypotaurine metabolism: 2, 4
- Inositol phosphate metabolism: 2, 1
- Methane metabolism: 2, 4
- Transport, Outer Membrane Porin: 2, 3
- Galactose metabolism: 2, 4
- superpathway of chorismate metabolism: 2, 1
- Nitrogen metabolism: 2, 7
- Citric Acid Cycle: 2, 4
- Phenylalanine metabolism: 2, 3
- adenosylcobalamin biosynthesis II (aerobic): 2, 1
- aerobic respiration I (cytochrome c): 2, 5
- long-chain fatty acid activation: 2, 3
- Lipid A-core biosynthesis (E. coli K-12): 2, 0
- Biosynthesis of siderophore group nonribosomal peptides: 1, 1
- superpathway of (Kdo)2-lipid A biosynthesis: 1, 1
- (aminomethyl)phosphonate degradation: 1, 1
- Cysteine Metabolism: 1, 2
- Polycyclic aromatic hydrocarbon degradation: 1, 1
- Transport, Vacuolar: 1, 0
- Purine and Pyrimidine Biosynthesis: 1, 1
- Phosphonate and phosphinate metabolism: 1, 1
- superpathway of phospholipid biosynthesis I (bacteria): 1, 2
- Peptidoglycan Metabolism: 1, 1
- superoxide radicals degradation: 1, 1
- choline-O-sulfate degradation: 1, 1
- Dioxin degradation: 1, 1
- Oxidoreduction of electron transfer metabolites: 1, 14
- rubber biosynthesis: 1, 1
- Alanine and Aspartate Metabolism: 1, 1
- ATP biosynthesis: 1, 6
- Butanoate metabolism: 1, 3
- enterobacterial common antigen biosynthesis: 1, 1
- Selenocompound metabolism: 1, 1
- 1,2-propanediol biosynthesis from lactate (engineered): 1, 1
- L-valine degradation I: 1, 1
- Valine, leucine, and isoleucine metabolism: 1, 2
- Carbon fixation pathways in prokaryotes: 1, 4
- superpathway of cytosolic glycolysis (plants), pyruvate dehydrogenase and TCA cycle: 1, 3
- Nucleotide Metabolism: 1, 1
- Aminobenzoate degradation: 1, 12
- superpathway of histidine, purine, and pyrimidine biosynthesis: 1, 1
- pentose phosphate pathway (oxidative branch) I: 1, 1
- Fatty acid activation: 1, 3
- Xylene degradation: 1, 1
- Lipids: 1, 0
- Threonine and Lysine Metabolism: 1, 0
- Transport, extracellular: 1, 0
- Teichoic acid biosynthesis: 1, 0
- L-leucine degradation I: 1, 0
- L-lysine biosynthesis I: 1, 0
- Fatty acid synthesis: 1, 0

Biomass reaction GramNegativeBiomass auto biomass: 35.5403 H2O + 40.1102 ATP + 0.00309647 NAD + 0.00309647 NADP + 0.00309647 CoA + 0.00309647 FAD + 0.00309647 Pyridoxal phosphate + 0.00309647 S-Adenosyl-L-methionine + 0.219088 L-Glutamate + 0.00309647 Heme + 0.00309647 Mn2+ + 0.50987 Glycine + 0.00309647 Zn2+ + 0.427934 L-Alanine + 0.135407 GTP + 0.285438 L-Lysine + 0.200831 L-Aspartate + 0.00309647 GSH + 0.00309647 Sulfate + 0.246697 L-Arginine + 0.0841036 CTP + 0.219088 L-Glutamine + 0.179456 L-Serine + 0.00309647 TPP + 0.00309647 Cu2+ + 0.127801 L-Methionine + 0.0908319 UTP + 0.00309647 Ca2+ + 0.0472019 L-Tryptophan + 0.154519 L-Phenylalanine + 0.120677 L-Tyrosine + 0.0761465 L-Cysteine + 0.00309647 Tetrahydrofolate + 0.00309647 Cl- + 0.375389 L-Leucine + 0.0107 dATP + 0.00309647 Putrescine + 0.0792636 L-Histidine + 0.184355 L-Proline + 0.200831 L-Asparagine + 0.00309647 Co2+ + 0.352233 L-Valine + 0.211073 L-Threonine + 0.00309647 Calomide + 0.00309647 10-Formyltetrahydrofolate + 0.00309647 K+ + 0.00309647 Riboflavin + 0.0213359 dGTP + 0.00309647 Mg + 0.00309647 Spermidine + 0.241799 L-Isoleucine + 0.00309647 5-Methyltetrahydrofolate + 0.0213359 dCTP + 0.0107 TTP + 0.00309647 Siroheme + 0.0250106 Bactoprenyl diphosphate + 0.00309647 Fe2+ + 0.00309647 fe3 + 0.00309647 ACP + 0.00309647 2-Demethylmenaquinone 8 + 0.0250106 core oligosaccharide lipid A + 0.00309647 Menaquinone 8 + 0.010648 phosphatidylethanolamine dioctadecanoyl + 0.010648 Phosphatidylglycerol dioctadecanoyl + 0.00309647 Ubiquinone-8 + 0.0250106 Peptidoglycan polymer (n subunits) + 0.010648 Diisoheptadecanoylphosphatidylethanolamine + 0.010648 Dianteisoheptadecanoylphosphatidylethanolamine + 0.010648 Diisoheptadecanoylphosphatidylglycerol + 0.010648 Dianteisoheptadecanoylphosphatidylglycerol + 0.010648 Stearoylcardiolipin (B. subtilis) + 0.010648 Isoheptadecanoylcardiolipin (B. subtilis) + 0.010648 Anteisoheptadecanoylcardiolipin (B. subtilis) + Protein biosynthesis + DNA replication + RNA transcription => 40 ADP + 39.9969 Phosphate + 0.48459 PPi + 40 H+ + 0.00309647 Dimethylbenzimidazole + 0.00309647 Cobinamide + Biomass + 0.00309647 apo-ACP + 0.0250106 Peptidoglycan polymer (n-1 subunits)